# Metabolic pathways - Mycolicibacterium diernhoferi (part 7 of 9)
KEGG pathway mdf01100
Organism: Mycolicibacterium diernhoferi (Prokaryotes > Bacteria > Actinomycetota > Mycolicibacterium)
The steps and any description are KEGG's general ones. This genome's genes are matched to them by orthology.

## Further reactions
(S)-Methylmalonate semialdehyde <=> Propanoyl-CoA. (S)-Methylmalonate semialdehyde + CoA + NAD+ <=> Propanoyl-CoA + CO2 + NADH + H+ (R00935, EC 1.2.1.27). Catalysed by malonate-semialdehyde dehydrogenase (acetylating) / methylmalonate-semialdehyde dehydrogenase: K0O62_06265, K0O62_28150.
(S)-Methylmalonate semialdehyde <=> Methylmalonate. (S)-Methylmalonate semialdehyde + NAD+ + H2O <=> Methylmalonate + NADH + H+ (R03869, EC 1.2.1.3). Catalysed by aldehyde dehydrogenase (NAD+): K0O62_01210, K0O62_01915, K0O62_05635, K0O62_06800, K0O62_08225, K0O62_09855, K0O62_11205, K0O62_11505, K0O62_15880, K0O62_16080, K0O62_18985, K0O62_20445, K0O62_21545, K0O62_25055, K0O62_27350, K0O62_28330.
(S)-Methylmalonate semialdehyde <=> L-3-Aminoisobutanoate. L-3-Aminoisobutanoate + 2-Oxoglutarate <=> (S)-Methylmalonate semialdehyde + L-Glutamate (R04188, EC 2.6.1.22). Catalysed by 4-aminobutyrate aminotransferase / (S)-3-amino-2-methylpropionate transaminase / 5-aminovalerate transaminase: gabT.
2-Methylpropanoyl-CoA <=> [Dihydrolipoyllysine-residue (2-methylpropanoyl)transferase] S-(2-methylpropanoyl)dihydrolipoyllysine. 2-Methylpropanoyl-CoA + Enzyme N6-(dihydrolipoyl)lysine <=> CoA + [Dihydrolipoyllysine-residue (2-methylpropanoyl)transferase] S-(2-methylpropanoyl)dihydrolipoyllysine (R02662, EC 2.3.1.168). Catalysed by 2-oxoisovalerate dehydrogenase E2 component (dihydrolipoyl transacylase): K0O62_03330, K0O62_19985.
D-Phenylalanine <=> Phenylpyruvate. D-Phenylalanine + H2O + Quinone <=> Phenylpyruvate + Ammonia + Hydroquinone (R01374, EC 1.4.5.1). Catalysed by D-amino-acid dehydrogenase: K0O62_08670, K0O62_18640, K0O62_24730.
2-Phenylacetamide <=> Phenylacetic acid. 2-Phenylacetamide + H2O <=> Phenylacetic acid + Ammonia (R02540, EC 3.5.1.4). Catalysed by amidase: K0O62_11435, K0O62_18375, K0O62_18805, K0O62_24720.
Benzene-1,2,4-triol <=> 2-Maleylacetate. Benzene-1,2,4-triol + Oxygen <=> 2-Maleylacetate (R03891, EC 1.13.11.37). Catalysed by hydroxyquinol 1,2-dioxygenase: K0O62_00410.
Benzene-1,2,4-triol <=> 3-Hydroxy-cis,cis-muconate. Benzene-1,2,4-triol + Oxygen <=> 3-Hydroxy-cis,cis-muconate (R04061, EC 1.13.11.37). Catalysed by hydroxyquinol 1,2-dioxygenase: K0O62_00410.
L-Phenylalanine <=> 2-Phenylacetamide. L-Phenylalanine + Oxygen <=> 2-Phenylacetamide + CO2 (R00698, EC 1.11.1.21). Catalysed by catalase-peroxidase: katG (K0O62_01035), katG (K0O62_15105).
4-Hydroxyphenylacetate <=> 3,4-Dihydroxyphenylacetate. 4-Hydroxyphenylacetate + Oxygen + NADH + H+ <=> 3,4-Dihydroxyphenylacetate + NAD+ + H2O (R02698, EC 1.14.14.9). Catalysed by 4-hydroxyphenylacetate 3-monooxygenase: K0O62_16240.
Mandelonitrile <=> Prunasin. Prunasin + H2O <=> Mandelonitrile + D-Glucose (R02558, EC 3.2.1.21). Catalysed by beta-glucosidase: K0O62_11550.
Prunasin <=> Amygdalin. Prunasin + D-Glucose <=> Amygdalin + H2O (R02985, EC 3.2.1.21). Catalysed by beta-glucosidase: K0O62_11550.
Quercetin <=> Isoquercitrin. Isoquercitrin + H2O <=> Quercetin + beta-D-Glucose (R13065, EC 3.2.1.21). Catalysed by beta-glucosidase: K0O62_11550.
4-Coumaryl alcohol <=> p-Hydroxyphenyl lignin (R04007, EC 1.11.1.21). Catalysed by catalase-peroxidase: katG.
Coniferyl alcohol <=> Guaiacyl lignin (R02596, EC 1.11.1.21). Catalysed by catalase-peroxidase: katG.
Sinapyl alcohol <=> Syringyl lignin (R03919, EC 1.11.1.21). Catalysed by catalase-peroxidase: katG.
Itaconate <=> Itaconyl-CoA. ATP + Itaconate + CoA <=> ADP + Orthophosphate + Itaconyl-CoA (R02404, EC 6.2.1.5). Catalysed by succinyl-CoA synthetase alpha subunit: sucD; succinyl-CoA synthetase beta subunit: sucC.
Itaconate <=> Itaconyl-CoA. Succinyl-CoA + Itaconate <=> Succinate + Itaconyl-CoA (R02407, EC 2.8.3.-). Catalysed by itaconate CoA-transferase: K0O62_00540, K0O62_20630.
2-Deoxy-5-keto-D-gluconic acid 6-phosphate <=> 2-Deoxy-5-keto-D-gluconic acid. 2-Deoxy-5-keto-D-gluconic acid + ATP <=> 2-Deoxy-5-keto-D-gluconic acid 6-phosphate + ADP (R05661, EC 2.7.1.92). Catalysed by 5-dehydro-2-deoxygluconokinase: iolC (K0O62_19600).
D-Fructose 6-phosphate <=> D-Fructose 1,6-bisphosphate. Diphosphate + D-Fructose 6-phosphate <=> Orthophosphate + D-Fructose 1,6-bisphosphate (R00764, EC 2.7.1.90). Catalysed by ATP-dependent phosphofructokinase / diphosphate-dependent phosphofructokinase: K0O62_10615.
D-Ribulose 5-phosphate <=> D-Ribulose. ATP + D-Ribulose <=> ADP + D-Ribulose 5-phosphate (R01526, EC 2.7.1.16). Catalysed by L-ribulokinase: araB (K0O62_08485).
GTP <=> GMP. GTP + H2O <=> GMP + Diphosphate (R00426, EC 3.6.1.9). Catalysed by nucleoside triphosphate diphosphatase: K0O62_23250.
GTP <=> Guanosine 3'-diphosphate 5'-triphosphate. ATP + GTP <=> AMP + Guanosine 3'-diphosphate 5'-triphosphate (R00429, EC 2.7.6.5). Catalysed by GTP diphosphokinase / guanosine-3',5'-bis(diphosphate) 3'-diphosphatase: K0O62_12920.
Guanosine 3'-diphosphate 5'-triphosphate <=> Guanosine 3',5'-bis(diphosphate). Guanosine 3'-diphosphate 5'-triphosphate + H2O <=> Guanosine 3',5'-bis(diphosphate) + Orthophosphate (R03409, EC 3.6.1.11, 3.6.1.40). Catalysed by exopolyphosphatase / guanosine-5'-triphosphate,3'-diphosphate pyrophosphatase: K0O62_04335, K0O62_23190.
Guanosine 3',5'-bis(diphosphate) <=> GDP. Guanosine 3',5'-bis(diphosphate) + H2O <=> GDP + Diphosphate (R00336, EC 3.1.7.2). Catalysed by GTP diphosphokinase / guanosine-3',5'-bis(diphosphate) 3'-diphosphatase: K0O62_12920.
GDP <=> GTP. GTP + Pyruvate <=> GDP + Phosphoenolpyruvate (R00430, EC 2.7.1.40). Catalysed by pyruvate kinase: pyk.
GTP <=> 3',5'-Cyclic GMP. GTP <=> 3',5'-Cyclic GMP + Diphosphate (R00434, EC 4.6.1.1). Catalysed by adenylate cyclase: K0O62_07020, K0O62_10085, K0O62_14740, K0O62_17450, K0O62_21495, K0O62_26450.
Guanosine <=> Guanine. Guanosine + H2O <=> Guanine + D-Ribose (R01677, EC 3.2.2.1). Catalysed by purine nucleosidase: K0O62_07150.
Guanine <=> GMP. GMP + Diphosphate <=> Guanine + 5-Phospho-alpha-D-ribose 1-diphosphate (R01229, EC 2.4.2.8). Catalysed by hypoxanthine phosphoribosyltransferase: hpt (K0O62_26325).
Xanthosine <=> Xanthine. Xanthosine + H2O <=> Xanthine + D-Ribose (R02143, EC 3.2.2.1). Catalysed by purine nucleosidase: K0O62_07150.
Xanthine <=> Xanthosine 5'-phosphate. Xanthosine 5'-phosphate + Diphosphate <=> Xanthine + 5-Phospho-alpha-D-ribose 1-diphosphate (R02142, EC 2.4.2.8). Catalysed by hypoxanthine phosphoribosyltransferase: hpt.
Xanthosine <=> Xanthine. Xanthosine + Orthophosphate <=> Xanthine + alpha-D-Ribose 1-phosphate (R02297, EC 2.4.2.1). Catalysed by purine-nucleoside phosphorylase: K0O62_07485; purine/pyrimidine-nucleoside phosphorylase: K0O62_04815.
1,7-Dimethylxanthine <=> 5-Acetylamino-6-formylamino-3-methyluracil (R07940, EC 2.3.1.5). Catalysed by arylamine N-acetyltransferase: K0O62_01880.
dGTP <=> dGMP. dGTP + H2O <=> dGMP + Diphosphate (R01855, EC 3.6.1.-). Catalysed by XTP/dITP diphosphohydrolase: rdgB (K0O62_20940).
dGTP <=> Deoxyguanosine. dGTP + H2O <=> Deoxyguanosine + Triphosphate (R01856, EC 3.1.5.1). Catalysed by dGTPase: K0O62_18750.
Deoxyguanosine <=> Guanine. Deoxyguanosine + Orthophosphate <=> Guanine + 2-Deoxy-D-ribose 1-phosphate (R01969, EC 2.4.2.1). Catalysed by purine-nucleoside phosphorylase: K0O62_07485.
Dihydrofolate <=> Folate. Dihydrofolate + NAD+ <=> Folate + NADH + H+ (R02235, EC 1.5.1.3). Catalysed by dihydrofolate reductase: K0O62_12010.
Folate <=> Tetrahydrofolate. Tetrahydrofolate + 2 NAD+ <=> Folate + 2 NADH + 2 H+ (R00937, EC 1.5.1.3). Catalysed by dihydrofolate reductase: K0O62_12010.
Tetrahydrofolate <=> 10-Formyltetrahydrofolate. 10-Formyltetrahydrofolate + H2O <=> Formate + Tetrahydrofolate (R00944, EC 3.5.1.10). Catalysed by formyltetrahydrofolate deformylase: purU (K0O62_14610).
Folinic acid <=> 5,10-Methenyltetrahydrofolate. ATP + Folinic acid + H+ <=> ADP + Orthophosphate + 5,10-Methenyltetrahydrofolate (R02301, EC 6.3.3.2). Catalysed by 5-formyltetrahydrofolate cyclo-ligase: K0O62_23480.
Tetrahydrofolate <=> 10-Formyltetrahydrofolate. L-Methionyl-tRNA + 10-Formyltetrahydrofolate <=> Tetrahydrofolate + N-Formylmethionyl-tRNA (R03940, EC 2.1.2.9). Catalysed by methionyl-tRNA formyltransferase: fmt (K0O62_13325), K0O62_22895.
Tetrahydrofolate <=> 5,10-Methenyltetrahydrofolate. 5'-Phosphoribosylglycinamide + 5,10-Methenyltetrahydrofolate + H2O <=> 5'-Phosphoribosyl-N-formylglycinamide + Tetrahydrofolate (R04326, EC 2.1.2.2). Catalysed by phosphoribosylglycinamide formyltransferase 1: purN.
Folate <=> Tetrahydrofolate. Tetrahydrofolate + 2 NADP+ <=> Folate + 2 NADPH + 2 H+ (R00940, EC 1.5.1.3). Catalysed by dihydrofolate reductase: K0O62_12010.
Dihydrofolate <=> Folate. Dihydrofolate + NADP+ <=> Folate + NADPH + H+ (R02236, EC 1.5.1.3). Catalysed by dihydrofolate reductase: K0O62_12010.
L-Methionine <=> Methanethiol. O-Acetyl-L-homoserine + Methanethiol <=> L-Methionine + Acetate (R00651, EC 2.5.1.49). Catalysed by O-acetylhomoserine (thiol)-lyase: K0O62_07300.
Thiosulfate <=> Sulfite. Thiosulfate + Cyanide ion <=> Sulfite + Thiocyanate (R01931, EC 2.8.1.1). Catalysed by thiosulfate/3-mercaptopyruvate sulfurtransferase: K0O62_02465, K0O62_02470, K0O62_02545, K0O62_07790, K0O62_24820.
Adenylyl sulfate <=> P1,P4-Bis(5'-adenosyl)tetraphosphate. Adenylyl sulfate + ATP <=> Sulfate + P1,P4-Bis(5'-adenosyl)tetraphosphate (R01618, EC 2.7.7.53). Catalysed by ATP adenylyltransferase: K0O62_12770.
AMP <=> Adenosine. ATP + Adenosine <=> ADP + AMP (R00185, EC 2.7.1.20). Catalysed by adenosine kinase: K0O62_17875.
Adenosine <=> Adenine. Adenosine + H2O <=> Adenine + D-Ribose (R01245, EC 3.2.2.1). Catalysed by purine nucleosidase: K0O62_07150.
Adenosine <=> Adenine. Adenosine + Orthophosphate <=> Adenine + alpha-D-Ribose 1-phosphate (R01561, EC 2.4.2.1). Catalysed by purine-nucleoside phosphorylase: K0O62_07485; purine-nucleoside/S-methyl-5'-thioadenosine phosphorylase / adenosine deaminase: pgeF; purine/pyrimidine-nucleoside phosphorylase: K0O62_04815.
AMP <=> Adenine. AMP + Diphosphate <=> Adenine + 5-Phospho-alpha-D-ribose 1-diphosphate (R00190, EC 2.4.2.7). Catalysed by adenine phosphoribosyltransferase: K0O62_12915.
P1,P4-Bis(5'-adenosyl)tetraphosphate <=> ADP. ADP + ATP <=> Orthophosphate + P1,P4-Bis(5'-adenosyl)tetraphosphate (R00126, EC 2.7.7.53). Catalysed by ATP adenylyltransferase: K0O62_12770.
ATP <=> AMP. ATP + H2O <=> AMP + Diphosphate (R00087, EC 3.6.1.9). Catalysed by nucleoside triphosphate diphosphatase: K0O62_23250.
ATP <=> 3',5'-Cyclic AMP. ATP <=> 3',5'-Cyclic AMP + Diphosphate (R00089, EC 4.6.1.1). Catalysed by adenylate cyclase: K0O62_07020, K0O62_10085, K0O62_14740, K0O62_17450, K0O62_21495, K0O62_26450.
dATP <=> dADP. dATP + Pyruvate <=> dADP + Phosphoenolpyruvate (R01138, EC 2.7.1.40). Catalysed by pyruvate kinase: pyk.
dADP <=> dAMP. ATP + dAMP <=> ADP + dADP (R01547, EC 2.7.4.3). Catalysed by adenylate kinase: K0O62_06195.
Deoxyadenosine <=> Deoxyinosine. Deoxyadenosine + H2O <=> Deoxyinosine + Ammonia (R02556, EC 3.5.4.4). Catalysed by adenosine deaminase: K0O62_07430.
Deoxyadenosine <=> Adenine. Deoxyadenosine + Orthophosphate <=> Adenine + 2-Deoxy-D-ribose 1-phosphate (R02557, EC 2.4.2.1). Catalysed by purine-nucleoside phosphorylase: K0O62_07485.
Dimethyl sulfone <=> Methanesulfonic acid. Dimethyl sulfone + 2 Reduced FMN + 2 Oxygen <=> Methanesulfonic acid + Formaldehyde + 2 FMN + 2 H2O (R10203, EC 1.14.14.35). Catalysed by dimethylsulfone monooxygenase: sfnG (K0O62_23645).
Methanesulfonic acid <=> Sulfite. Methanesulfonic acid + Reduced FMN + Oxygen <=> FMN + Sulfite + H2O + Formaldehyde (R10206, EC 1.14.14.34, 1.14.14.5). Catalysed by alkanesulfonate monooxygenase: K0O62_02685, K0O62_10925, K0O62_19170, K0O62_19175.
Cob(I)yrinate a,c diamide <=> Adenosyl cobyrinate a,c diamide. Cob(I)yrinate a,c diamide + ATP <=> Adenosyl cobyrinate a,c diamide + Triphosphate (R05220, EC 2.5.1.17). Catalysed by cob(I)alamin adenosyltransferase: K0O62_21110; cob(I)alamin adenosyltransferase: cobO.
1-(5'-Phosphoribosyl)-5-amino-4-imidazolecarboxamide <=> 5-Amino-4-imidazolecarboxyamide. 1-(5'-Phosphoribosyl)-5-amino-4-imidazolecarboxamide + Diphosphate <=> 5-Amino-4-imidazolecarboxyamide + 5-Phospho-alpha-D-ribose 1-diphosphate (R04378, EC 2.4.2.7). Catalysed by adenine phosphoribosyltransferase: K0O62_12915.
Inosine <=> Hypoxanthine. Inosine + H2O <=> Hypoxanthine + D-Ribose (R01770, EC 3.2.2.1). Catalysed by purine nucleosidase: K0O62_07150.
Hypoxanthine <=> Deoxyinosine. Deoxyinosine + Orthophosphate <=> Hypoxanthine + 2-Deoxy-D-ribose 1-phosphate (R02748, EC 2.4.2.1). Catalysed by purine-nucleoside phosphorylase: K0O62_07485.
IMP <=> Hypoxanthine. IMP + Diphosphate <=> Hypoxanthine + 5-Phospho-alpha-D-ribose 1-diphosphate (R01132, EC 2.4.2.8). Catalysed by hypoxanthine phosphoribosyltransferase: hpt.
IMP <=> GMP. IMP + Ammonia + NADP+ <=> GMP + NADPH + H+ (R01134, EC 1.7.1.7). Catalysed by GMP reductase: K0O62_16175.
Dimethylallyl diphosphate <=> tRNA containing 6-isopentenyladenosine. Dimethylallyl diphosphate + tRNA adenine <=> Diphosphate + tRNA containing 6-isopentenyladenosine (R01122, EC 2.5.1.75). Catalysed by tRNA dimethylallyltransferase: miaA (K0O62_12250).
3-Methyl-2-oxobutanoic acid <=> L-Valine. L-Valine + Pyruvate <=> 3-Methyl-2-oxobutanoic acid + L-Alanine (R01215, EC 2.6.1.66). Catalysed by alanine-synthesizing transaminase: K0O62_03205.
3-Methyl-2-oxobutanoic acid <=> L-Valine. L-Valine + H2O + NAD+ <=> 3-Methyl-2-oxobutanoic acid + Ammonia + NADH + H+ (R01434, EC 1.4.1.23). Catalysed by valine dehydrogenase (NAD+): K0O62_03320.
3-Methyl-2-oxobutanoic acid <=> [Dihydrolipoyllysine-residue (2-methylpropanoyl)transferase] S-(2-methylpropanoyl)dihydrolipoyllysine. 3-Methyl-2-oxobutanoic acid + Enzyme N6-(lipoyl)lysine <=> [Dihydrolipoyllysine-residue (2-methylpropanoyl)transferase] S-(2-methylpropanoyl)dihydrolipoyllysine + CO2 (R01701, EC 1.2.4.4). Catalysed by 2-oxoisovalerate dehydrogenase E1 component subunit alpha: pdhA; 2-oxoisovalerate dehydrogenase E1 component subunit beta: K0O62_03335, K0O62_19990.
2-Oxobutanoate <=> 2-(alpha-Hydroxypropyl)thiamine diphosphate. 2-Oxobutanoate + Thiamin diphosphate <=> 2-(alpha-Hydroxypropyl)thiamine diphosphate + CO2 (R10996, EC 1.2.4.4). Catalysed by 2-oxoisovalerate dehydrogenase E1 component subunit alpha: pdhA; 2-oxoisovalerate dehydrogenase E1 component subunit beta: K0O62_03335, K0O62_19990.
2-(alpha-Hydroxypropyl)thiamine diphosphate <=> Enzyme N6-(S-propyldihydrolipoyl)lysine. 2-(alpha-Hydroxypropyl)thiamine diphosphate + Enzyme N6-(lipoyl)lysine <=> Enzyme N6-(S-propyldihydrolipoyl)lysine + Thiamin diphosphate (R10997, EC 1.2.4.4). Catalysed by 2-oxoisovalerate dehydrogenase E1 component subunit alpha: pdhA; 2-oxoisovalerate dehydrogenase E1 component subunit beta: K0O62_03335, K0O62_19990.
(S)-3-Methyl-2-oxopentanoic acid <=> [Dihydrolipoyllysine-residue (2-methylpropanoyl)transferase] S-(2-methylbutanoyl)dihydrolipoyllysine. (S)-3-Methyl-2-oxopentanoic acid + Enzyme N6-(lipoyl)lysine <=> [Dihydrolipoyllysine-residue (2-methylpropanoyl)transferase] S-(2-methylbutanoyl)dihydrolipoyllysine + CO2 (R04225, EC 1.2.4.4). Catalysed by 2-oxoisovalerate dehydrogenase E1 component subunit alpha: pdhA; 2-oxoisovalerate dehydrogenase E1 component subunit beta: K0O62_03335, K0O62_19990.
(S)-2-Methylbutanoyl-CoA <=> [Dihydrolipoyllysine-residue (2-methylpropanoyl)transferase] S-(2-methylbutanoyl)dihydrolipoyllysine. (S)-2-Methylbutanoyl-CoA + Enzyme N6-(dihydrolipoyl)lysine <=> CoA + [Dihydrolipoyllysine-residue (2-methylpropanoyl)transferase] S-(2-methylbutanoyl)dihydrolipoyllysine (R03174, EC 2.3.1.168). Catalysed by 2-oxoisovalerate dehydrogenase E2 component (dihydrolipoyl transacylase): K0O62_03330, K0O62_19985.
alpha-D-Glucose <=> D-Fructose (R00878, EC 5.3.1.5). Catalysed by xylose isomerase: xylA (K0O62_25900).
D-Fructose 1-phosphate <=> Glycerone phosphate. D-Fructose 1-phosphate <=> Glycerone phosphate + D-Glyceraldehyde (R02568, EC 4.1.2.13). Catalysed by fructose-bisphosphate aldolase, class II: fbaA.
D-Fructose 1-phosphate <=> D-Fructose 1,6-bisphosphate. ATP + D-Fructose 1-phosphate <=> ADP + D-Fructose 1,6-bisphosphate (R13203, EC 2.7.1.56). Catalysed by 1-phosphofructokinase: pfkB (K0O62_01175).
D-Fructose <=> D-Fructose 1-phosphate. Protein N(pi)-phospho-L-histidine + D-Fructose <=> Protein histidine + D-Fructose 1-phosphate (R03232, EC 2.7.1.202). Catalysed by fructose PTS system EIIBC or EIIC component: K0O62_01170.
alpha-D-Glucose <=> beta-D-Glucose (R01602, EC 5.1.3.3). Catalysed by aldose 1-epimerase: K0O62_03425, K0O62_08425.
beta-D-Glucose <=> beta-D-Glucose 6-phosphate. ATP + beta-D-Glucose <=> ADP + beta-D-Glucose 6-phosphate (R01600, EC 2.7.1.2). Catalysed by glucokinase: K0O62_05515.
beta-D-Glucose <=> beta-D-Glucose 6-phosphate. Polyphosphate + beta-D-Glucose <=> Polyphosphate + beta-D-Glucose 6-phosphate (R02187, EC 2.7.1.63). Catalysed by polyphosphate glucokinase: K0O62_12400.
alpha-D-Glucose 6-phosphate <=> alpha-D-Glucose. Protein N(pi)-phospho-L-histidine + D-Glucose <=> Protein histidine + alpha-D-Glucose 6-phosphate (R02738, EC 2.7.1.199). Catalysed by sugar PTS system EIIA component: K0O62_09525.
CTP <=> CMP. CTP + H2O <=> CMP + Diphosphate (R00515, EC 3.6.1.9, 3.6.1.-). Catalysed by nucleoside triphosphate diphosphatase: K0O62_23250; nucleoside triphosphate pyrophosphatase: K0O62_07800.
Cytidine <=> Uridine. Cytidine + H2O <=> Uridine + Ammonia (R01878, EC 3.5.4.5). Catalysed by cytidine deaminase: K0O62_07420.
Uracil <=> Cytosine. Cytosine + H2O <=> Uracil + Ammonia (R00974, EC 3.5.4.1). Catalysed by cytosine/creatinine deaminase: K0O62_19790.
Cytidine <=> Cytosine. Cytidine + Orthophosphate <=> Cytosine + alpha-D-Ribose 1-phosphate (R02296, EC 2.4.2.2). Catalysed by purine/pyrimidine-nucleoside phosphorylase: K0O62_04815.
CDP <=> CMP. ATP + CMP <=> ADP + CDP (R00512, EC 2.7.4.25). Catalysed by CMP/dCMP kinase: cmk (K0O62_16895).
dCTP <=> dUTP. dCTP + H2O <=> dUTP + Ammonia (R02325, EC 3.5.4.13). Catalysed by dCTP deaminase: dcd (K0O62_03155).
dUDP <=> dUMP. ATP + dUMP <=> ADP + dUDP (R02098, EC 2.7.4.9). Catalysed by dTMP kinase: K0O62_08035.
Cadaverine <=> 5-Aminopentanal. Cadaverine + H2O + Oxygen <=> 5-Aminopentanal + Ammonia + Hydrogen peroxide (R06740, EC 1.4.3.21). Catalysed by primary-amine oxidase: K0O62_11465, K0O62_14655.
L-Serine <=> L-Cysteine. L-Serine + Hydrogen sulfide <=> L-Cysteine + H2O (R00891, EC 4.2.1.22). Catalysed by cystathionine beta-synthase: K0O62_22770.
L-Serine <=> 5,10-Methylenetetrahydromethanopterin. L-Serine + 5,6,7,8-Tetrahydromethanopterin <=> 5,10-Methylenetetrahydromethanopterin + Glycine + H2O (R09099, EC 2.1.2.1). Catalysed by glycine hydroxymethyltransferase: K0O62_22485.
Chitobiose <=> N-Acetyl-D-glucosamine. Chitobiose + H2O <=> 2 N-Acetyl-D-glucosamine (R00022, EC 3.2.1.52). Catalysed by beta-N-acetylhexosaminidase: K0O62_01985, K0O62_22620.
Uroporphyrinogen I <=> Coproporphyrinogen I. Uroporphyrinogen I <=> Coproporphyrinogen I + 4 CO2 (R04972, EC 4.1.1.37). Catalysed by uroporphyrinogen decarboxylase: hemE.
Protoporphyrin <=> Magnesium protoporphyrin. ATP + Protoporphyrin + Magnesium cation + H2O <=> ADP + Orthophosphate + Magnesium protoporphyrin + 2 H+ (R03877, EC 6.6.1.1). Catalysed by magnesium chelatase subunit D: K0O62_11790; magnesium chelatase subunit I: K0O62_23580.
Heme <=> Heme O. Heme + H2O + trans,trans-Farnesyl diphosphate <=> Heme O + Diphosphate (R07411, EC 2.5.1.141). Catalysed by heme o synthase: K0O62_13560.
Heme O <=> Heme A. Heme O + H2O + 2 Acceptor <=> Heme A + 2 Reduced acceptor (R07412, EC 1.17.99.9). Catalysed by heme a synthase: K0O62_13635.
Heme <=> Biliverdin. Heme + 6 Reduced ferredoxin + 3 Oxygen + 6 H+ <=> Biliverdin + Fe2+ + CO + 6 Oxidized ferredoxin + 3 H2O (R11579, EC 1.14.15.20). Catalysed by heme oxygenase (biliverdin-producing, ferredoxin): K0O62_08545.
Hydroxyproline <=> L-1-Pyrroline-3-hydroxy-5-carboxylate. Hydroxyproline + NAD+ <=> L-1-Pyrroline-3-hydroxy-5-carboxylate + NADH + H+ (R03291, EC 1.5.1.2). Catalysed by pyrroline-5-carboxylate reductase: proC.
Hydroxyproline <=> L-1-Pyrroline-3-hydroxy-5-carboxylate. Hydroxyproline + NADP+ <=> L-1-Pyrroline-3-hydroxy-5-carboxylate + NADPH + H+ (R03293, EC 1.5.1.2). Catalysed by pyrroline-5-carboxylate reductase: proC.
alpha-D-Ribose 1-phosphate <=> D-Ribose 5-phosphate (R01057, EC 5.4.2.2). Catalysed by phosphoglucomutase: pgm.
UMP <=> UTP. UTP + H2O <=> UMP + Diphosphate (R00662, EC 3.6.1.9, 3.6.1.-). Catalysed by nucleoside triphosphate diphosphatase: K0O62_23250; nucleoside triphosphate pyrophosphatase: K0O62_07800.
UMP <=> Uracil. UMP + Diphosphate <=> Uracil + 5-Phospho-alpha-D-ribose 1-diphosphate (R00966, EC 2.4.2.9). Catalysed by uracil phosphoribosyltransferase: upp (K0O62_07110), upp (K0O62_07455); pyrimidine operon attenuation protein / uracil phosphoribosyltransferase: pyrR (K0O62_13230).
Thiamin diphosphate <=> Thiamin monophosphate. Thiamin diphosphate + H2O <=> Thiamin monophosphate + Orthophosphate (R00615, EC 3.6.1.-). Catalysed by ribosome biogenesis GTPase / thiamine phosphate phosphatase: rsgA.
Thiamin diphosphate <=> Thiamin triphosphate. Thiamin diphosphate + ADP <=> Thiamin triphosphate + AMP (R11319, EC 2.7.4.3). Catalysed by adenylate kinase: K0O62_06195.
Inositol 1-phosphate <=> myo-Inositol. Inositol 1-phosphate + H2O <=> myo-Inositol + Orthophosphate (R01185, EC 3.1.3.25). Catalysed by myo-inositol-1(or 4)-monophosphatase: K0O62_12405, K0O62_13625, K0O62_14175.
myo-Inositol <=> 2,4,6/3,5-Pentahydroxycyclohexanone. myo-Inositol + NAD+ <=> 2,4,6/3,5-Pentahydroxycyclohexanone + NADH + H+ (R01183, EC 1.1.1.18). Catalysed by myo-inositol 2-dehydrogenase / D-chiro-inositol 1-dehydrogenase: K0O62_19555, K0O62_19625.
2,4,6/3,5-Pentahydroxycyclohexanone <=> 3D-3,5/4-Trihydroxycyclohexane-1,2-dione. 2,4,6/3,5-Pentahydroxycyclohexanone <=> 3D-3,5/4-Trihydroxycyclohexane-1,2-dione + H2O (R02782, EC 4.2.1.44). Catalysed by inosose dehydratase: K0O62_19560, K0O62_19620.
3D-3,5/4-Trihydroxycyclohexane-1,2-dione <=> 5-Deoxy-D-glucuronate. 3D-3,5/4-Trihydroxycyclohexane-1,2-dione + H2O <=> 5-Deoxy-D-glucuronate (R08603, EC 3.7.1.22). Catalysed by 3D-(3,5/4)-trihydroxycyclohexane-1,2-dione acylhydrolase (decyclizing): iolD (K0O62_19615).
5-Deoxy-D-glucuronate <=> 2-Deoxy-5-keto-D-gluconic acid (R08503, EC 5.3.1.30). Catalysed by 5-deoxy-glucuronate isomerase: iolB (K0O62_19610).
1-Phosphatidyl-D-myo-inositol <=> Phosphatidyl-myo-inositol monomannoside. GDP-D-mannose + 1-Phosphatidyl-D-myo-inositol <=> GDP + Phosphatidyl-myo-inositol monomannoside (R12038, EC 2.4.1.345). Catalysed by phosphatidyl-myo-inositol alpha-mannosyltransferase: K0O62_12785.
Triacylated phosphatidyl-myo-inositol monomannoside <=> Triacylated phosphatidyl-myo-inositol dimannoside. GDP-D-mannose + Triacylated phosphatidyl-myo-inositol monomannoside <=> GDP + Triacylated phosphatidyl-myo-inositol dimannoside (R12041, EC 2.4.1.346). Catalysed by phosphatidyl-myo-inositol dimannoside synthase: K0O62_17795.
Phosphatidyl-myo-inositol monomannoside <=> Phosphatidyl-myo-inositol dimannoside. GDP-D-mannose + Phosphatidyl-myo-inositol monomannoside <=> GDP + Phosphatidyl-myo-inositol dimannoside (R12040, EC 2.4.1.346). Catalysed by phosphatidyl-myo-inositol dimannoside synthase: K0O62_17795.
Menaquinone <=> Menaquinol. Menaquinone + H+ + NADH <=> Menaquinol + NAD+ (R02964, EC 1.6.5.2). Catalysed by NAD(P)H dehydrogenase (quinone): K0O62_00525; NAD(P)H dehydrogenase (quinone): wrbA (K0O62_10660).
2-Polyprenyl-6-methoxy-1,4-benzoquinone <=> 2-Polyprenyl-3-methyl-6-methoxy-1,4-benzoquinone. 2-Polyprenyl-6-methoxy-1,4-benzoquinone + S-Adenosyl-L-methionine <=> 2-Polyprenyl-3-methyl-6-methoxy-1,4-benzoquinone + S-Adenosyl-L-homocysteine (R08774). Catalysed by demethylmenaquinone methyltransferase / 2-methoxy-6-polyprenyl-1,4-benzoquinol methylase: K0O62_04805.
Links Ubiquinol and Ubiquinone. 2 Ubiquinol + Oxygen + 4 H+ <=> 2 Ubiquinone + 2 H2O + 4 H+ (R11325, EC 7.1.1.7). Catalysed by cytochrome bd ubiquinol oxidase subunit I: K0O62_17495; cytochrome bd ubiquinol oxidase subunit II: cydB (K0O62_17500).
meso-2,6-Diaminoheptanedioate <=> UDP-N-acetylmuramoyl-L-alanyl-gamma-D-glutamyl-meso-2,6-diaminopimelate. ATP + UDP-N-acetylmuramoyl-L-alanyl-D-glutamate + meso-2,6-Diaminoheptanedioate <=> ADP + Orthophosphate + UDP-N-acetylmuramoyl-L-alanyl-gamma-D-glutamyl-meso-2,6-diaminopimelate (R02788, EC 6.3.2.13). Catalysed by UDP-N-acetylmuramoyl-L-alanyl-D-glutamate--2,6-diaminopimelate ligase: K0O62_17685.
UDP-N-acetylmuramoyl-L-alanyl-gamma-D-glutamyl-meso-2,6-diaminopimelate <=> UDP-N-acetylmuramoyl-L-alanyl-D-glutamyl-6-carboxy-L-lysyl-D-alanyl-D-alanine. ATP + UDP-N-acetylmuramoyl-L-alanyl-gamma-D-glutamyl-meso-2,6-diaminopimelate + D-Alanyl-D-alanine <=> ADP + Orthophosphate + UDP-N-acetylmuramoyl-L-alanyl-D-glutamyl-6-carboxy-L-lysyl-D-alanyl-D-alanine (R04617, EC 6.3.2.10). Catalysed by UDP-N-acetylmuramoyl-tripeptide--D-alanyl-D-alanine ligase: K0O62_17680.
UDP-N-acetylmuramoyl-L-alanyl-D-glutamyl-6-carboxy-L-lysyl-D-alanyl-D-alanine <=> Undecaprenyl-diphospho-N-acetylmuramoyl-L-alanyl-D-glutamyl-meso-2,6-diaminopimeloyl-D-alanyl-D-alanine. UDP-N-acetylmuramoyl-L-alanyl-D-glutamyl-6-carboxy-L-lysyl-D-alanyl-D-alanine + di-trans,poly-cis-Undecaprenyl phosphate <=> UMP + Undecaprenyl-diphospho-N-acetylmuramoyl-L-alanyl-D-glutamyl-meso-2,6-diaminopimeloyl-D-alanyl-D-alanine (R05630, EC 2.7.8.13). Catalysed by phospho-N-acetylmuramoyl-pentapeptide-transferase: mraY (K0O62_17675).
Undecaprenyl-diphospho-N-acetylmuramoyl-L-alanyl-D-glutamyl-meso-2,6-diaminopimeloyl-D-alanyl-D-alanine <=> Undecaprenyl-diphospho-N-acetylmuramoyl-(N-acetylglucosamine)-L-alanyl-D-glutamyl-meso-2,6-diaminopimeloyl-D-alanyl-D-alanine. Undecaprenyl-diphospho-N-acetylmuramoyl-L-alanyl-D-glutamyl-meso-2,6-diaminopimeloyl-D-alanyl-D-alanine + UDP-N-acetyl-alpha-D-glucosamine <=> Undecaprenyl-diphospho-N-acetylmuramoyl-(N-acetylglucosamine)-L-alanyl-D-glutamyl-meso-2,6-diaminopimeloyl-D-alanyl-D-alanine + UDP (R05032, EC 2.4.1.227). Catalysed by UDP-N-acetylglucosamine--N-acetylmuramyl-(pentapeptide) pyrophosphoryl-undecaprenol N-acetylglucosamine transferase: murG (K0O62_17665).
UDP-glucose <=> D-Glucose 1-phosphate. UDP-glucose + H2O <=> UMP + D-Glucose 1-phosphate (R00287, EC 3.6.1.9). Catalysed by nucleoside triphosphate diphosphatase: K0O62_23250.
Sucrose <=> D-Glucose + D-Fructose. Sucrose + H2O <=> D-Fructose + D-Glucose (R00801, EC 3.2.1.20). Catalysed by alpha-glucosidase: K0O62_19840.
alpha,alpha-Trehalose <=> D-Glucose. alpha,alpha-Trehalose + H2O <=> 2 D-Glucose (R00010, EC 3.2.1.28). Catalysed by alpha,alpha-trehalase: otsB (K0O62_09240); alpha,alpha-trehalase: K0O62_18965.
UDP-glucose <=> alpha,alpha'-Trehalose 6-phosphate. UDP-glucose + alpha-D-Glucose 6-phosphate <=> UDP + alpha,alpha'-Trehalose 6-phosphate (R02737, EC 2.4.1.15). Catalysed by trehalose 6-phosphate synthase: K0O62_25200.
alpha,alpha'-Trehalose 6-phosphate <=> alpha,alpha-Trehalose. alpha,alpha'-Trehalose 6-phosphate + H2O <=> alpha,alpha-Trehalose + Orthophosphate (R02778, EC 3.1.3.12). Catalysed by trehalose 6-phosphate phosphatase: otsB (K0O62_26005).
Cellobiose <=> D-Glucose. Cellobiose + H2O <=> 2 D-Glucose (R00306, EC 3.2.1.21). Catalysed by beta-glucosidase: K0O62_11550.
Cellulose <=> Cellodextrin. Cellulose + H2O <=> Cellulose + Cellodextrin (R11307, EC 3.2.1.4). Catalysed by endoglucanase: K0O62_00800, K0O62_19405.
Cellodextrin <=> Cellobiose. Cellodextrin + (n-2) H2O <=> (n-2) D-Glucose + Cellobiose (R02887, EC 3.2.1.21). Catalysed by beta-glucosidase: K0O62_11550.
Cellodextrin <=> Cellobiose (R11308, EC 3.2.1.4). Catalysed by endoglucanase: K0O62_00800, K0O62_19405.
beta-D-Glucoside <=> D-Glucose. beta-D-Glucoside + H2O <=> D-Glucose + ROH (R03527, EC 3.2.1.21). Catalysed by beta-glucosidase: K0O62_11550.
D-Glucuronolactone <=> D-Glucarate. D-Glucuronolactone + NAD+ + 2 H2O <=> D-Glucarate + NADH + H+ (R02957, EC 1.2.1.3). Catalysed by aldehyde dehydrogenase (NAD+): K0O62_01210, K0O62_01915, K0O62_05635, K0O62_06800, K0O62_08225, K0O62_09855, K0O62_11205, K0O62_11505, K0O62_15880, K0O62_16080, K0O62_18985, K0O62_20445, K0O62_21545, K0O62_25055, K0O62_27350, K0O62_28330.
L-Arabinose <=> L-Ribulose (R01761, EC 5.3.1.4). Catalysed by L-arabinose isomerase: araA (K0O62_08495).
O-Succinyl-L-homoserine <=> 2-Oxobutanoate. O-Succinyl-L-homoserine + H2O <=> 2-Oxobutanoate + Succinate + Ammonia (R00999, EC 2.5.1.48). Catalysed by cystathionine gamma-synthase: K0O62_22560.
O-Succinyl-L-homoserine <=> L-Homocysteine. O-Succinyl-L-homoserine + Hydrogen sulfide <=> L-Homocysteine + Succinate (R01288, EC 2.5.1.48, 2.5.1.-). Catalysed by cystathionine gamma-synthase: K0O62_22560; O-succinylhomoserine sulfhydrylase: K0O62_03620.
Indole-3-acetaldehyde <=> Indole-3-acetate. Indole-3-acetaldehyde + NAD+ + H2O <=> Indole-3-acetate + NADH + H+ (R02678, EC 1.2.1.3). Catalysed by aldehyde dehydrogenase (NAD+): K0O62_01210, K0O62_01915, K0O62_05635, K0O62_06800, K0O62_08225, K0O62_09855, K0O62_11205, K0O62_11505, K0O62_15880, K0O62_16080, K0O62_18985, K0O62_20445, K0O62_21545, K0O62_25055, K0O62_27350, K0O62_28330.
(Indol-3-yl)acetamide <=> Indole-3-acetate. (Indol-3-yl)acetamide + H2O <=> Indole-3-acetate + Ammonia (R03096, EC 3.5.1.4). Catalysed by amidase: K0O62_11435, K0O62_18375, K0O62_18805, K0O62_24720.
